LF82 (PaulineGHG/aucomana): gallate degradation III (anaerobic)
Organism: an organism or community that the file does not name
5 reactions and 11 genes.

reaction | equation | compartment | EC | gene rule | PMID
acetate kinase | ATP + acetate <-> ADP + acetyl phosphate | cytosol | - | (LF82_0017) or (LF82_2233) or (LF82_1785) | -
Phosphate acetyltransferase | phosphate + acetyl-CoA <-> acetyl phosphate + CoA | cytosol | - | (LF82_1255) or (LF82_0583) or (LF82_1763) | -
acetate CoA-transferase | butanoyl-CoA + acetate <-> butanoate + acetyl-CoA | cytosol | - | (LF82_0188) or (LF82_2872) or (LF82_0185) | -
acetate CoA-transferase | 3-hydroxy-5-oxohexanoyl-CoA + acetate -> 3-hydroxy-5-oxohexanoate + acetyl-CoA | cytosol | - | (LF82_0188) or (LF82_0185) | -
(S)-3-hydroxybutanoyl-CoA dehydrogenase | (S)-3-hydroxybutanoyl-CoA <-> H2O + crotonyl-CoA | cytosol | - | (LF82_709) or (LF82_0619) | -